2-Oxocarboxylic acid metabolism - Serratia nematodiphila
KEGG pathway snem01210
Organism: Serratia nematodiphila (Prokaryotes > Bacteria > Enterobacteria > Serratia)
The steps and any description are KEGG's general ones. This genome's genes are matched to them by orthology.
Class: Pathway map

## Valine/isoleucine biosynthesis, pyruvate => valine / 2-oxobutanoate => isoleucine (module M00019, complete in this genome)
1. Pyruvate => (S)-2-Acetolactate. (S)-2-Acetolactate + CO2 <=> 2 Pyruvate (R00226, EC 2.2.1.6). Catalysed by acetolactate synthase I/II/III large subunit: ilvB (NLX84_03340), ilvI (NLX84_03415), NLX84_17065, alsS (NLX84_17835), NLX84_20645, ilvG (NLX84_24100); acetolactate synthase I/III small subunit: ilvN (NLX84_03335), ilvN (NLX84_03420); acetolactate synthase II small subunit: ilvM (NLX84_24095).
2. (S)-2-Acetolactate <=> 3-Hydroxy-3-methyl-2-oxobutanoic acid (R05071, EC 1.1.1.86). Catalysed by ketol-acid reductoisomerase: ilvC (NLX84_24055).
3. 3-Hydroxy-3-methyl-2-oxobutanoic acid => (R)-2,3-Dihydroxy-3-methylbutanoate. (R)-2,3-Dihydroxy-3-methylbutanoate + NADP+ <=> 3-Hydroxy-3-methyl-2-oxobutanoic acid + NADPH + H+ (R04440, EC 1.1.1.86). Catalysed by ketol-acid reductoisomerase: ilvC.
Alternative to steps 2-3: (S)-2-Acetolactate => (R)-2,3-Dihydroxy-3-methylbutanoate. (R)-2,3-Dihydroxy-3-methylbutanoate + NADP+ <=> (S)-2-Acetolactate + NADPH + H+ (R04439, EC 1.1.1.86). Catalysed by ketol-acid reductoisomerase: ilvC.
4. (R)-2,3-Dihydroxy-3-methylbutanoate => 3-Methyl-2-oxobutanoic acid. (R)-2,3-Dihydroxy-3-methylbutanoate <=> 3-Methyl-2-oxobutanoic acid + H2O (R04441, EC 4.2.1.9). Catalysed by dihydroxy-acid dehydratase: ilvD (NLX84_24085).
5. 3-Methyl-2-oxobutanoic acid <=> L-Valine. L-Valine + 2-Oxoglutarate <=> 3-Methyl-2-oxobutanoic acid + L-Glutamate (R01214, EC 2.6.1.42). Catalysed by branched-chain amino acid aminotransferase: NLX84_24090.
6. New starting compound: 2-Oxobutanoate => (S)-2-Aceto-2-hydroxybutanoate. Pyruvate + 2-Oxobutanoate <=> (S)-2-Aceto-2-hydroxybutanoate + CO2 (R08648, EC 2.2.1.6). Catalysed by acetolactate synthase I/II/III large subunit: ilvB, ilvI, NLX84_17065, alsS, NLX84_20645, ilvG; acetolactate synthase I/III small subunit: ilvN; acetolactate synthase II small subunit: ilvM.
7. (S)-2-Aceto-2-hydroxybutanoate <=> (R)-3-Hydroxy-3-methyl-2-oxopentanoate (R05069, EC 1.1.1.86). Catalysed by ketol-acid reductoisomerase: ilvC.
8. (R)-3-Hydroxy-3-methyl-2-oxopentanoate => (R)-2,3-Dihydroxy-3-methylpentanoate. (R)-2,3-Dihydroxy-3-methylpentanoate + NADP+ <=> (R)-3-Hydroxy-3-methyl-2-oxopentanoate + NADPH + H+ (R05068, EC 1.1.1.86). Catalysed by ketol-acid reductoisomerase: ilvC.
9. (R)-2,3-Dihydroxy-3-methylpentanoate => (S)-3-Methyl-2-oxopentanoic acid. (R)-2,3-Dihydroxy-3-methylpentanoate <=> (S)-3-Methyl-2-oxopentanoic acid + H2O (R05070, EC 4.2.1.9). Catalysed by dihydroxy-acid dehydratase: ilvD.
10. (S)-3-Methyl-2-oxopentanoic acid <=> L-Isoleucine. L-Isoleucine + 2-Oxoglutarate <=> (S)-3-Methyl-2-oxopentanoic acid + L-Glutamate (R02199, EC 2.6.1.42). Catalysed by branched-chain amino acid aminotransferase: NLX84_24090.

## Citrate cycle, first carbon oxidation, oxaloacetate => 2-oxoglutarate (module M00010, complete in this genome)
1. Oxaloacetate + Acetyl-CoA => Citrate. Citrate + CoA <=> Acetyl-CoA + H2O + Oxaloacetate (R00351, EC 2.3.3.1). Catalysed by citrate synthase: NLX84_06095.
2. Citrate => Isocitrate. Citrate <=> cis-Aconitate + H2O (R01325, EC 4.2.1.3). Catalysed by aconitate hydratase: acnA (NLX84_13420); aconitate hydratase 2 / 2-methylisocitrate dehydratase: acnB (NLX84_20885). Then: Isocitrate <=> cis-Aconitate + H2O (R01900, EC 4.2.1.3). Catalysed by aconitate hydratase: acnA; aconitate hydratase 2 / 2-methylisocitrate dehydratase: acnB. Alternatively: Citrate <=> Isocitrate (R01324, EC 4.2.1.3). Catalysed by aconitate hydratase: acnA; aconitate hydratase 2 / 2-methylisocitrate dehydratase: acnB.
3. Isocitrate => 2-Oxoglutarate. Isocitrate + NADP+ <=> Oxalosuccinate + NADPH + H+ (R01899, EC 1.1.1.42). Catalysed by isocitrate dehydrogenase: icd (NLX84_10360). Then: Oxalosuccinate <=> 2-Oxoglutarate + CO2 (R00268, EC 1.1.1.42). Catalysed by isocitrate dehydrogenase: icd. Alternatively: Isocitrate + NADP+ <=> 2-Oxoglutarate + CO2 + NADPH + H+ (R00267, EC 1.1.1.42). Catalysed by isocitrate dehydrogenase: icd.

## Ornithine biosynthesis, glutamate => ornithine (module M00028, complete in this genome)
1. L-Glutamate => N-Acetyl-L-glutamate. Acetyl-CoA + L-Glutamate <=> CoA + N-Acetyl-L-glutamate (R00259, EC 2.3.1.1). Catalysed by amino-acid N-acetyltransferase: argA (NLX84_19815).
2. N-Acetyl-L-glutamate => N-Acetyl-L-glutamate 5-phosphate. ATP + N-Acetyl-L-glutamate <=> ADP + N-Acetyl-L-glutamate 5-phosphate (R02649, EC 2.7.2.8). Catalysed by acetylglutamate kinase: argB (NLX84_24225).
3. N-Acetyl-L-glutamate 5-phosphate => N-Acetyl-L-glutamate 5-semialdehyde. N-Acetyl-L-glutamate 5-semialdehyde + Orthophosphate + NADP+ <=> N-Acetyl-L-glutamate 5-phosphate + NADPH + H+ (R03443, EC 1.2.1.38). Catalysed by N-acetyl-gamma-glutamyl-phosphate reductase: argC (NLX84_24230).
4. N-Acetyl-L-glutamate 5-semialdehyde => N-Acetylornithine. N-Acetylornithine + 2-Oxoglutarate <=> N-Acetyl-L-glutamate 5-semialdehyde + L-Glutamate (R02283, EC 2.6.1.11). Catalysed by acetylornithine/N-succinyldiaminopimelate aminotransferase: NLX84_23270.
5. N-Acetylornithine => L-Ornithine. N-Acetylornithine + H2O <=> Acetate + L-Ornithine (R00669, EC 3.5.1.16). Catalysed by acetylornithine deacetylase: argE (NLX84_24235).

## Leucine biosynthesis, 2-oxoisovalerate => 2-oxoisocaproate (module M00432, complete in this genome)
1. 3-Methyl-2-oxobutanoic acid + Acetyl-CoA => alpha-Isopropylmalate. alpha-Isopropylmalate + CoA <=> Acetyl-CoA + 3-Methyl-2-oxobutanoic acid + H2O (R01213, EC 2.3.3.13). Catalysed by 2-isopropylmalate synthase: leuA (NLX84_03400), leuA (NLX84_09240).
2. alpha-Isopropylmalate => (2R,3S)-3-Isopropylmalate. alpha-Isopropylmalate <=> 2-Isopropylmaleate + H2O (R03968, EC 4.2.1.33). Catalysed by 3-isopropylmalate/(R)-2-methylmalate dehydratase large subunit: leuC (NLX84_03390); 3-isopropylmalate/(R)-2-methylmalate dehydratase small subunit: leuD (NLX84_03385). Then: (2R,3S)-3-Isopropylmalate <=> 2-Isopropylmaleate + H2O (R04001, EC 4.2.1.33). Catalysed by 3-isopropylmalate/(R)-2-methylmalate dehydratase large subunit: leuC; 3-isopropylmalate/(R)-2-methylmalate dehydratase small subunit: leuD.
3. (2R,3S)-3-Isopropylmalate => 4-Methyl-2-oxopentanoate. (2R,3S)-3-Isopropylmalate + NAD+ <=> (2S)-2-Isopropyl-3-oxosuccinate + NADH + H+ (R04426, EC 1.1.1.85). Catalysed by 3-isopropylmalate dehydrogenase: leuB (NLX84_03395). Then: 4-Methyl-2-oxopentanoate + CO2 <=> (2S)-2-Isopropyl-3-oxosuccinate (R01652). Non-enzymatic.

## Pyruvate oxidation, pyruvate => acetyl-CoA (module M00307, complete in this genome)
1. Pyruvate + Thiamin diphosphate => 2-(alpha-Hydroxyethyl)thiamine diphosphate. Pyruvate + Thiamin diphosphate <=> 2-(alpha-Hydroxyethyl)thiamine diphosphate + CO2 (R00014, EC 1.2.4.1, 2.2.1.6). Catalysed by pyruvate dehydrogenase E1 component: aceE (NLX84_20900); acetolactate synthase I/II/III large subunit: ilvB, ilvI, NLX84_17065, alsS, NLX84_20645, ilvG; acetolactate synthase I/III small subunit: ilvN; acetolactate synthase II small subunit: ilvM.
2. 2-(alpha-Hydroxyethyl)thiamine diphosphate + Enzyme N6-(lipoyl)lysine <=> [Dihydrolipoyllysine-residue acetyltransferase] S-acetyldihydrolipoyllysine + Thiamin diphosphate (R03270, EC 1.2.4.1). Catalysed by pyruvate dehydrogenase E1 component: aceE.
3. [Dihydrolipoyllysine-residue acetyltransferase] S-acetyldihydrolipoyllysine => Acetyl-CoA + Enzyme N6-(dihydrolipoyl)lysine. Acetyl-CoA + Enzyme N6-(dihydrolipoyl)lysine <=> CoA + [Dihydrolipoyllysine-residue acetyltransferase] S-acetyldihydrolipoyllysine (R02569, EC 2.3.1.12). Catalysed by pyruvate dehydrogenase E2 component (dihydrolipoyllysine-residue acetyltransferase): aceF (NLX84_20895).
Alternative to steps 1-3: Pyruvate => Acetyl-CoA. Pyruvate + CoA + NAD+ <=> Acetyl-CoA + CO2 + NADH + H+ (R00209, EC 1.2.1.104). Catalysed by pyruvate dehydrogenase E1 component: aceE; dihydrolipoyl dehydrogenase: lpdA (NLX84_20890), NLX84_24205; pyruvate dehydrogenase E2 component (dihydrolipoyllysine-residue acetyltransferase): aceF. Alternatively: 2 Reduced ferredoxin + Acetyl-CoA + CO2 + 2 H+ <=> 2 Oxidized ferredoxin + Pyruvate + CoA (R01196, EC 1.2.7.1). Catalysed by pyruvate-ferredoxin/flavodoxin oxidoreductase: nifJ (NLX84_13110). Alternatively: Pyruvate + CoA + Oxidized flavodoxin <=> Acetyl-CoA + CO2 + Reduced flavodoxin (R10866, EC 1.2.8.1). Catalysed by pyruvate-ferredoxin/flavodoxin oxidoreductase: nifJ.
4. Enzyme N6-(dihydrolipoyl)lysine => Enzyme N6-(lipoyl)lysine. Enzyme N6-(dihydrolipoyl)lysine + NAD+ <=> Enzyme N6-(lipoyl)lysine + NADH + H+ (R07618, EC 1.8.1.4). Catalysed by dihydrolipoyl dehydrogenase: lpdA, NLX84_24205.

## Ectoine biosynthesis, aspartate => ectoine (module M00033, partly present)
1. L-Aspartate => 4-Phospho-L-aspartate. ATP + L-Aspartate <=> ADP + 4-Phospho-L-aspartate (R00480, EC 2.7.2.4). Catalysed by aspartate kinase: lysC (NLX84_22765).
2. 4-Phospho-L-aspartate => L-Aspartate 4-semialdehyde. L-Aspartate 4-semialdehyde + Orthophosphate + NADP+ <=> 4-Phospho-L-aspartate + NADPH + H+ (R02291, EC 1.2.1.11). Catalysed by aspartate-semialdehyde dehydrogenase: asd (NLX84_23595).
3. L-Aspartate 4-semialdehyde => L-2,4-Diaminobutanoate. L-Glutamate + L-Aspartate 4-semialdehyde <=> 2-Oxoglutarate + L-2,4-Diaminobutanoate (R06977, EC 2.6.1.76). Catalysed by diaminobutyrate-2-oxoglutarate transaminase: NLX84_12270.
4. L-2,4-Diaminobutanoate => N(gamma)-Acetyldiaminobutyrate. Reaction R06978. No gene is listed for this step.
5. N(gamma)-Acetyldiaminobutyrate => Ectoine. Reaction R06979. No gene is listed for this step.

## Isoleucine biosynthesis, pyruvate => 2-oxobutanoate (module M00535, partly present)
1. Pyruvate => (R)-2-Methylmalate. Reaction R07399. No gene is listed for this step.
2. (R)-2-Methylmalate => 2-Methylmaleate. (R)-2-Methylmalate <=> 2-Methylmaleate + H2O (R03896, EC 4.2.1.35). Catalysed by 3-isopropylmalate/(R)-2-methylmalate dehydratase large subunit: leuC; 3-isopropylmalate/(R)-2-methylmalate dehydratase small subunit: leuD.
3. 2-Methylmaleate => D-erythro-3-Methylmalate. 2-Methylmaleate + H2O <=> D-erythro-3-Methylmalate (R03898, EC 4.2.1.35). Catalysed by 3-isopropylmalate/(R)-2-methylmalate dehydratase large subunit: leuC; 3-isopropylmalate/(R)-2-methylmalate dehydratase small subunit: leuD.
4. D-erythro-3-Methylmalate => 2-Oxobutanoate. 2-Oxobutanoate + CO2 + NADH + H+ <=> D-erythro-3-Methylmalate + NAD+ (R00994, EC 1.1.1.85). Catalysed by 3-isopropylmalate dehydrogenase: leuB.

## Further reactions
2-Oxoglutarate <=> L-Glutamate. L-Alanine + 2-Oxoglutarate <=> Pyruvate + L-Glutamate (R00258, EC 2.6.1.2). Catalysed by alanine-synthesizing transaminase: NLX84_17145.
Links 2-Oxoglutarate + L-Phenylalanine and L-Glutamate + Phenylpyruvate. L-Phenylalanine + 2-Oxoglutarate <=> Phenylpyruvate + L-Glutamate (R00694, EC 2.6.1.1). Catalysed by aspartate aminotransferase: NLX84_08615.
Links 2-Oxoglutarate + L-Tyrosine and L-Glutamate + 3-(4-Hydroxyphenyl)pyruvate. L-Tyrosine + 2-Oxoglutarate <=> 3-(4-Hydroxyphenyl)pyruvate + L-Glutamate (R00734, EC 2.6.1.1). Catalysed by aspartate aminotransferase: NLX84_08615.
2-Oxoglutarate => Succinyl-CoA. 2-Oxoglutarate + CoA + NAD+ <=> Succinyl-CoA + CO2 + NADH + H+ (R08549, EC 1.2.1.105). Catalysed by 2-oxoglutarate dehydrogenase E1 component: sucA (NLX84_06120); dihydrolipoyl dehydrogenase: lpdA, NLX84_24205; 2-oxoglutarate dehydrogenase E2 component (dihydrolipoamide succinyltransferase): odhB (NLX84_06125).
2-Oxoadipate => Glutaryl-CoA. 2-Oxoadipate + CoA + NAD+ <=> Glutaryl-CoA + CO2 + NADH + H+ (R01933, EC 1.2.1.-). Catalysed by dihydrolipoyl dehydrogenase: lpdA, NLX84_24205; 2-oxoglutarate dehydrogenase E2 component (dihydrolipoamide succinyltransferase): odhB.
(S)-2-Acetolactate => (R)-Acetoin. (S)-2-Acetolactate <=> (R)-Acetoin + CO2 (R02948, EC 4.1.1.5). Catalysed by acetolactate decarboxylase: budA (NLX84_17840).
3-Methyl-2-oxobutanoic acid => 2-Methylpropanoyl-CoA. 3-Methyl-2-oxobutanoic acid + CoA + NAD+ <=> 2-Methylpropanoyl-CoA + CO2 + NADH + H+ (R01210, EC 1.2.1.25). Catalysed by dihydrolipoyl dehydrogenase: lpdA, NLX84_24205.
2-Oxobutanoate <=> (S)-2-Aminobutanoate. (S)-2-Aminobutanoate + 2-Oxoglutarate <=> 2-Oxobutanoate + L-Glutamate (R10991, EC 2.6.1.42). Catalysed by branched-chain amino acid aminotransferase: NLX84_24090.
(S)-3-Methyl-2-oxopentanoic acid => (S)-2-Methylbutanoyl-CoA. (S)-3-Methyl-2-oxopentanoic acid + CoA + NAD+ <=> (S)-2-Methylbutanoyl-CoA + CO2 + NADH + H+ (R03171, EC 1.2.1.25). Catalysed by dihydrolipoyl dehydrogenase: lpdA, NLX84_24205.
Oxaloacetate <=> L-Aspartate. L-Aspartate + 2-Oxoglutarate <=> Oxaloacetate + L-Glutamate (R00355, EC 2.6.1.1). Catalysed by aspartate aminotransferase: NLX84_08615.
alpha-Isopropylmalate => (2R,3S)-3-Isopropylmalate. (2R,3S)-3-Isopropylmalate <=> alpha-Isopropylmalate (R10170, EC 4.2.1.33). Catalysed by 3-isopropylmalate/(R)-2-methylmalate dehydratase large subunit: leuC; 3-isopropylmalate/(R)-2-methylmalate dehydratase small subunit: leuD.
(2R,3S)-3-Isopropylmalate => 4-Methyl-2-oxopentanoate. (2R,3S)-3-Isopropylmalate + NAD+ <=> 4-Methyl-2-oxopentanoate + CO2 + NADH + H+ (R10052, EC 1.1.1.85). Catalysed by 3-isopropylmalate dehydrogenase: leuB.
4-Methyl-2-oxopentanoate <=> L-Leucine. L-Leucine + 2-Oxoglutarate <=> 4-Methyl-2-oxopentanoate + L-Glutamate (R01090, EC 2.6.1.42). Catalysed by branched-chain amino acid aminotransferase: NLX84_24090.
4-Methyl-2-oxopentanoate => 3-Methylbutanoyl-CoA. 4-Methyl-2-oxopentanoate + CoA + NAD+ <=> 3-Methylbutanoyl-CoA + CO2 + NADH + H+ (R01651, EC 1.2.1.25). Catalysed by dihydrolipoyl dehydrogenase: lpdA, NLX84_24205.
2-(2'-Methylthio)ethylmalic acid <=> 3-(2'-Methylthio)ethylmalic acid (R08620, EC 4.2.1.170). Catalysed by 3-isopropylmalate/(R)-2-methylmalate dehydratase large subunit: leuC.
Links 2-Oxo-5-methylthiopentanoic acid and Homomethionine. 2-Oxo-5-methylthiopentanoic acid + L-Amino acid <=> Homomethionine + 2-Oxo acid (R08622, EC 2.6.1.-). Catalysed by branched-chain amino acid aminotransferase: NLX84_24090.
2-(3'-Methylthio)propylmalic acid <=> 3-(3'-Methylthio)propylmalic acid (R08624, EC 4.2.1.170). Catalysed by 3-isopropylmalate/(R)-2-methylmalate dehydratase large subunit: leuC.
Links 2-Oxo-6-methylthiohexanoic acid and Dihomomethionine. 2-Oxo-6-methylthiohexanoic acid + L-Amino acid <=> Dihomomethionine + 2-Oxo acid (R08626, EC 2.6.1.-). Catalysed by branched-chain amino acid aminotransferase: NLX84_24090.
2-(4'-Methylthio)butylmalic acid <=> 3-(4'-Methylthio)butylmalic acid (R08628, EC 4.2.1.170). Catalysed by 3-isopropylmalate/(R)-2-methylmalate dehydratase large subunit: leuC.
2-(5'-Methylthio)pentylmalic acid <=> 3-(5'-Methylthio)pentylmalic acid (R08634, EC 4.2.1.170). Catalysed by 3-isopropylmalate/(R)-2-methylmalate dehydratase large subunit: leuC.
2-(6'-Methylthio)hexylmalic acid <=> 3-(6'-Methylthio)hexylmalic acid (R08641, EC 4.2.1.170). Catalysed by 3-isopropylmalate/(R)-2-methylmalate dehydratase large subunit: leuC.
2-(7'-Methylthio)heptylmalic acid <=> 3-(7'-Methylthio)heptylmalic acid (R08645, EC 4.2.1.170). Catalysed by 3-isopropylmalate/(R)-2-methylmalate dehydratase large subunit: leuC.

## Modules complete in this genome
Valine/isoleucine biosynthesis, pyruvate => valine / 2-oxobutanoate => isoleucine (M00019)
Ornithine biosynthesis, glutamate => ornithine (M00028)
Citrate cycle, first carbon oxidation, oxaloacetate => 2-oxoglutarate (M00010)
Citrate cycle, second carbon oxidation, 2-oxoglutarate => oxaloacetate (M00011)
Leucine biosynthesis, 2-oxoisovalerate => 2-oxoisocaproate (M00432)
Pyruvate oxidation, pyruvate => acetyl-CoA (M00307)
